One subsystem of Caccosoma_faecigallinarum_corn_gapFilled_adapted (ParkinsonLab/Chicken_microbiome), a genome-scale metabolic model of an organism or community that the file does not name: 7 reactions and 1 gene.

1. Phenyllactate:NAD+ oxidoreductase, EC 1.1.1.110, 1.1.1.222
   NAD + PLCT ⇌ H+ + NADH + Phenylpyruvate  (cytosol)
   Genes: k141_217_3601_2618
   MetaNetX MNXR106955

2. Phenyllactate:NADP+ oxidoreductase, EC 1.1.1.110, 1.1.1.222
   NADP + PLCT ⇌ H+ + NADPH + Phenylpyruvate  (cytosol)
   Genes: k141_217_3601_2618
   MetaNetX MNXR106956

3. Indolelactate:NAD+ oxidoreductase, EC 1.1.1.110, 1.1.1.222
   NAD + Indolelactate ⇌ H+ + NADH + Indolepyruvate  (cytosol)
   Genes: k141_217_3601_2618
   KEGG R01971; MetaNetX MNXR107253

4. 4-hydroxyphenyllactate:NAD+ oxidoreductase, EC 1.1.1.110, 1.1.1.222
   NAD + HPL ⇌ H+ + NADH + p-hydroxyphenylpyruvate  (cytosol)
   Genes: k141_217_3601_2618
   KEGG R03336; MetaNetX MNXR94842

5. (R)-3-(4-hydroxyphenyl)lactate:NAD+ 2-oxidoreductase, EC 1.1.1.110, 1.1.1.222
   NAD + (R)-3-(4-Hydroxyphenyl)lactate ⇌ H+ + NADH + p-hydroxyphenylpyruvate  (cytosol)
   Genes: k141_217_3601_2618
   KEGG R03337; MetaNetX MNXR108103

6. 4-Hydroxyphenyllactate:NADP+ oxidoreductase, EC 1.1.1.110, 1.1.1.222
   NADP + HPL ⇌ H+ + NADPH + p-hydroxyphenylpyruvate  (cytosol)
   Genes: k141_217_3601_2618
   KEGG R03338; MetaNetX MNXR108104

7. (R)-3-(4-hydroxyphenyl)lactate:NADP+ 2-oxidoreductase, EC 1.1.1.110, 1.1.1.222
   NADP + (R)-3-(4-Hydroxyphenyl)lactate ⇌ H+ + NADPH + p-hydroxyphenylpyruvate  (cytosol)
   Genes: k141_217_3601_2618
   KEGG R03339; MetaNetX MNXR108105

Subsystem: L-tryptophan degradation IV (via indole-3-lactate)